Carbon fixation pathways in prokaryotes in Streptococcus pneumoniae SPNA45
Subsystem of Path2Models BMID000000142491, a genome-scale metabolic model of Streptococcus pneumoniae SPNA45. It holds 11 reactions and 19 genes.
The model assigns no subsystems; reactions are grouped by the KEGG pathway of their KEGG reaction, so a group may be only a fragment of its pathway. Arrows are two-way because the pipeline did not curate directions.

reaction | equation | compartment | EC | gene rule | PMID
acetyl-CoA:phosphate acetyltransferase | CoA + acetyl phosphate(2-) ⇌ acetyl-CoA(4-) + phosphate | intracellular | 2.3.1.8 | SPNA45_01393 | -
Acetyl-CoA:carbon-dioxide ligase (ADP-forming) | H(+) + malonyl-CoA(5-) + ADP + phosphate ⇌ acetyl-CoA(4-) + ATP + bicarbonate | intracellular | 6.4.1.2 | SPNA45_01627 or SPNA45_01628 or SPNA45_01629 or SPNA45_01631 | -
pyruvate:ferredoxin 2-oxidoreductase (CoA-acetylating) | H(+) + CO(2) + reduced ferredoxin + acetyl-CoA(4-) ⇌ CoA + oxidized ferredoxin + pyruvate | intracellular | 1.2.7.-, 1.2.7.1 | SPNA45_01431 or SPNA45_01432 or SPNA45_01433 or SPNA45_01434 or SPNA45_01599 or SPNA45_01781 | -
2-oxoglutarate:ferredoxin oxidoreductase (decarboxylating) | 2 H(+) + CO(2) + 2 reduced ferredoxin + succinyl-CoA(5-) ⇌ CoA + 2 oxidized ferredoxin + 2-oxoglutarate | intracellular | 1.2.7.3 | SPNA45_01431 | -
ATP:pyruvate,water phosphotransferase | H2O + pyruvate + ATP ⇌ 2 H(+) + AMP + phosphoenolpyruvate + phosphate | intracellular | 2.7.9.2 | SPNA45_01200 | -
phosphate:oxaloacetate carboxy-lyase (adding phosphate;phosphoenolpyruvate-forming) | H(+) + oxaloacetate + phosphate ⇌ CO(2) + H2O + phosphoenolpyruvate | intracellular | 4.1.1.31 | SPNA45_01363 | -
ATP:acetate phosphotransferase | acetyl phosphate(2-) + ADP ⇌ acetate + ATP | intracellular | 2.7.2.1, 2.7.2.15 | SPNA45_00178 | -
5-methyltetrahydrofolate:NAD+ oxidoreductase | H(+) + NADH(2-) + (6R)-5,10-methylenetetrahydrofolate ⇌ 5-methyltetrahydrofolate(2-) + NAD(+) | intracellular | 1.5.1.20 | SPNA45_01512 | -
5,10-methylenetetrahydrofolate:NADP+ oxidoreductase | (6R)-5,10-methylenetetrahydrofolate + NADP(+) ⇌ (6R)-5,10-methenyltetrahydrofolate + NADPH | intracellular | 1.5.1.5 | SPNA45_01140 | -
5,10-Methenyltetrahydrofolate 5-hydrolase (decyclizing) | H2O + (6R)-5,10-methenyltetrahydrofolate ⇌ H(+) + 10-formyltetrahydrofolate(2-) | intracellular | 3.5.4.9, 6.3.4.3 | SPNA45_01140 | -
Formate:tetrahydrofolate ligase (ADP-forming) | ATP + formate + (6S)-5,6,7,8-tetrahydrofolate ⇌ 10-formyltetrahydrofolate(2-) + ADP + phosphate | intracellular | 3.5.4.9, 6.3.4.3 | SPNA45_00959 or SPNA45_01976 or SPNA45_01978 | -